One subsystem of Model Exported from COBRA Toolbox (Rimmi-K/chkn26), a genome-scale metabolic model of an organism or community that the file does not name: 6 reactions and 9 genes.
The model file names no subsystems; reactions are grouped by the subsystem or pathway that their identifiers have in BiGG, VMH, KEGG or MetaCyc, so a group may be only a fragment of its pathway.

- gamma-L-Glutamyl-L-cysteine → 5-oxoprolinate + L-cysteine in the cytosol. (5-L-Glutamyl)-L-amino-acid 5-glutamyltransferase (cyclizing) Glutathione metabolism EC:2.3.2.4 (EC 4.3.2.9), encoded by G_420676 [GGCT].
- L-cysteinylglycine + H2O → L-cysteine + Glycine in the cytosolic Membrane. alanyl aminopeptidase (cys-gly) (cm) (EC 3.4.11.2), encoded by G_395667 [ANPEP].
- 2 Reduced glutathione + Hydrogen peroxide → Oxidized glutathione + 2 H2O in the cytosol. glutathione peroxidase (EC 1.11.1.9), encoded by G_100857454 [GPX2] or G_100857115 [GPX1] or G_426170 [GPX8].
- 2 Reduced glutathione + Hydrogen peroxide → Oxidized glutathione + 2 H2O in the mitochondria. glutathione peroxidase, mitochondria (EC 1.11.1.9, 1.11.1.12), encoded by G_100857115 [GPX1] or G_374056 [GPX4].
- 5-L-Glutamyl-L-alanine [extracellular Space] → 5-oxoprolinate [cytosol] + L-alanine [cytosol]. gamma-glutamylcyclotransferase (EC 4.3.2.9), encoded by G_420676 [GGCT].
- L-alanine [cytosol] + Reduced glutathione [cytosol] → L-cysteinylglycine [extracellular Space] + 5-L-Glutamyl-L-alanine [extracellular Space]. g-glutamyltransferase (e) (EC 2.3.2.2), encoded by G_416945 [GGT2] or G_416943 [GGT5] or G_419121 [GGT7].

Subsystem: Glutathione metabolism